One subsystem of Path2Models BMID000000142573, a genome-scale metabolic model of Faecalibacterium prausnitzii L2-6: 19 reactions and 22 genes.
The model assigns no subsystems; reactions are grouped by the KEGG pathway of their KEGG reaction, so a group may be only a fragment of its pathway. Arrows are two-way because the pipeline did not curate directions.

1. 5-phosphoribosylamine:diphosphate phospho-alpha-D-ribosyltransferase (glutamate-amidating), EC 2.4.2.14
   H2O + L-glutamine zwitterion + 5-phosphoribosyl diphosphate ⇌ diphosphate(3-) + 5-phosphonato-D-ribosylaminium(1-) + L-glutamate  (intracellular)
   Genes: FP2_01470

2. hydrogen-carbonate:L-glutamine amido-ligase (ADP-forming, carbamate-phosphorylating), EC 6.3.5.5
   H2O + 2 ATP + L-glutamine zwitterion + bicarbonate ⇌ 2 H(+) + carbamoyl phosphate(2-) + 2 ADP + L-glutamate + phosphate  (intracellular)
   Genes: FP2_15430 or FP2_15440

3. carbamoyl-phosphate:L-aspartate carbamoyltransferase, EC 2.1.3.2
   H(+) + N-carbamoyl-L-aspartate(2-) + phosphate ⇌ carbamoyl phosphate(2-) + L-aspartate(1-)  (intracellular)
   Genes: FP2_05350 or FP2_05360

4. IMP:L-aspartate ligase (GDP-forming), EC 6.3.4.4
   H(+) + IMP(2-) + L-aspartate(1-) + GTP ⇌ 2 H(+) + GDP(2-) + N(6)-(1,2-dicarboxylatoethyl)-AMP(4-) + phosphate  (intracellular)
   Genes: FP2_23010

5. N6-(1,2-dicarboxyethyl)AMP AMP-lyase (fumarate-forming), EC 4.3.2.2
   AMP + fumarate(2-) ⇌ N(6)-(1,2-dicarboxylatoethyl)-AMP(4-)  (intracellular)
   Genes: FP2_01550

6. L-aspartate:ammonia ligase (AMP-forming), EC 6.3.1.1, 6.3.5.4
   H(+) + diphosphate(3-) + AMP + L-asparagine zwitterion ⇌ NH4(+) + ATP + L-aspartate(1-)  (intracellular)
   Genes: FP2_15110 or FP2_30810 or FP2_32430

7. L-aspartate:L-glutamine amido-ligase (AMP-forming), EC 6.3.5.4
   H2O + ATP + L-glutamine zwitterion + L-aspartate(1-) ⇌ H(+) + diphosphate(3-) + AMP + L-asparagine zwitterion + L-glutamate  (intracellular)
   Genes: FP2_30810 or FP2_15110 or FP2_32430 or FP2_14600 or FP2_19270 or FP2_21000

8. L-Asparagine amidohydrolase, EC 3.5.1.1, 3.5.1.38, 3.5.5.4
   NH4(+) + L-aspartate(1-) ⇌ L-asparagine zwitterion + H2O  (intracellular)
   Genes: FP2_32430 or FP2_15110 or FP2_30810

9. L-Aspartate:2-oxoglutarate aminotransferase, EC 2.6.1.1
   oxaloacetate + L-glutamate ⇌ 2-oxoglutarate + L-aspartate(1-)  (intracellular)
   Genes: FP2_11280

10. L-Glutamate:NADP+ oxidoreductase (transaminating), EC 1.4.1.13
   H(+) + 2-oxoglutarate + L-glutamine zwitterion + NADPH ⇌ NADP(+) + 2 L-glutamate  (intracellular)
   Genes: FP2_14600 or FP2_19270 or FP2_21000 or FP2_11280 or FP2_19300 or FP2_30810

11. L-glutamate:NAD+ oxidoreductase (transaminating), EC 1.4.1.14
   H(+) + NADH(2-) + 2-oxoglutarate + L-glutamine zwitterion ⇌ NAD(+) + 2 L-glutamate  (intracellular)
   Genes: FP2_14600 or FP2_19270 or FP2_21000 or FP2_11280 or FP2_19300 or FP2_30810

12. L-Glutamate:NADP+ oxidoreductase (deaminating), EC 1.4.1.13, 1.4.1.2, 1.4.1.3, 1.4.1.4
   H2O + NADP(+) + L-glutamate ⇌ H(+) + NH4(+) + 2-oxoglutarate + NADPH  (intracellular)
   Genes: FP2_19300 or FP2_11280 or FP2_14600 or FP2_19270 or FP2_21000

13. L-glutamate:NAD+ oxidoreductase (deaminating), EC 1.4.1.2, 1.4.1.3, 1.4.1.4
   H2O + NAD(+) + L-glutamate ⇌ H(+) + NADH(2-) + NH4(+) + 2-oxoglutarate  (intracellular)
   Genes: FP2_19300 or FP2_11280 or FP2_14600 or FP2_19270 or FP2_21000

14. L-Alanine:2-oxoglutarate aminotransferase, EC 2.6.1.2
   pyruvate + L-glutamate ⇌ 2-oxoglutarate + L-alanine zwitterion  (intracellular)
   Genes: FP2_11280

15. L-Glutamate:ammonia ligase (ADP-forming), EC 6.3.1.2
   H(+) + L-glutamine zwitterion + ADP + phosphate ⇌ NH4(+) + ATP + L-glutamate  (intracellular)
   Genes: FP2_01720 or FP2_01730

16. L-glutamine:D-fructose-6-phosphate isomerase (deaminating), EC 2.6.1.16
   L-glutamine zwitterion + beta-D-fructofuranose 6-phosphate(2-) ⇌ 2-ammonio-2-deoxy-D-glucopyranose 6-phosphate(1-) + L-glutamate  (intracellular)
   Genes: FP2_10180 or FP2_15660 or FP2_30850

17. L-Glutamine amidohydrolase, EC 1.4.1.13, 1.4.7.1, 3.5.1.2, 3.5.1.38, 4.3.3.6, 6.3.5.4, 6.3.5.5
   H2O + L-glutamine zwitterion ⇌ NH4(+) + L-glutamate  (intracellular)
   Genes: FP2_01720 or FP2_01730

18. L-Citrulline:L-aspartate ligase (AMP-forming), EC 6.3.4.5
   H(+) + diphosphate(3-) + AMP + (N(omega)-L-arginino)succinate(1-) ⇌ L-citrulline zwitterion + ATP + L-aspartate(1-)  (intracellular)
   Genes: FP2_28090

19. 2-(Nomega-L-arginino)succinate arginine-lyase (fumarate-forming), EC 4.3.2.1
   L-argininium(1+) + fumarate(2-) ⇌ (N(omega)-L-arginino)succinate(1-)  (intracellular)
   Genes: FP2_28110

Subsystem: Alanine, aspartate and glutamate metabolism